Path2Models BMID000000141298: Phenylalanine metabolism
Organism: Prochlorococcus marinus (strain MIT 9215)
4 reactions and 2 genes.
The model assigns no subsystems; reactions are grouped by the KEGG pathway of their KEGG reaction, so a group may be only a fragment of its pathway. Arrows are two-way because the pipeline did not curate directions.

reaction | equation | compartment | EC | gene rule | PMID
MNXR32168_i: L-Phenylalanine:2-oxoglutarate aminotransferase | 2-oxoglutarate + L-phenylalanine <=> keto-phenylpyruvate + L-glutamate | intracellular | 2.6.1.1, 2.6.1.24, 2.6.1.42, 2.6.1.5, 2.6.1.57, 2.6.1.58, 2.6.1.60, 2.6.1.7, 2.6.1.9 | P9215_02041 or P9215_07591 | -
MNXR7121_i: L-phenylalanine:NAD+ oxidoreductase (deaminating) | H2O + NAD(+) + L-phenylalanine <=> H(+) + NADH(2-) + NH4(+) + keto-phenylpyruvate | intracellular | 1.4.1.20, 1.4.1.9 | P9215_02041 or P9215_07591 | -
MNXR10200_i: L-Phenylalanine:oxygen oxidoreductase (deaminating) | H2O + dioxygen + L-phenylalanine <=> NH4(+) + keto-phenylpyruvate + hydrogen peroxide | intracellular | 1.4.3.2 | P9215_02041 or P9215_07591 | -
MNXR8072_i: L-phenylalanine:pyruvate aminotransferase | pyruvate + L-phenylalanine <=> keto-phenylpyruvate + L-alanine zwitterion | intracellular | 2.6.1.58 | P9215_02041 or P9215_07591 | -

Genes: P9215_02041, P9215_07591